One subsystem of 1234380.3 (emmamglass/Bacterial_Pathogens_GENRE_Database), a genome-scale metabolic model of Cutibacterium acnes C1: 11 reactions and 13 genes.
The model file names no subsystems; reactions are grouped by the subsystem or pathway that their identifiers have in BiGG, VMH, KEGG or MetaCyc, so a group may be only a fragment of its pathway.
Identifiers like pac:PPA2333 are KEGG genes, often of other species, which seem to stand in for this genome's matching genes.

1. SN38 glucuronide glucuronosohydrolase, EC 3.2.1.31
   SN-38G + H2O <-> SN-38 + beta-D-Glucuronic acid  (cytosol)
   Genes: pac:PPA2333

2. 5'-deoxy-5-fluorocytidine aminohydrolase, EC 3.5.4.5
   5'-Deoxy-5-fluorocytidine + H2O + H+ <-> Doxifluridine + NH3  (cytosol)
   Genes: pak:HMPREF0675_4783 or dau:Daud_2046

3. ATP:5-fluorouridine 5'-phosphotransferase, EC 2.7.1.48
   5-Fluorouridine + ATP <-> 5-Fluorouridine monophosphate + ADP + H+  (cytosol)
   Genes: brx:BH708_06830 or pacc:PAC1_08875

4. 5'-deoxy-5-fluorouridine:phosphate deoxy-alpha-D-ribosyltransferase, EC 2.4.2.4
   5-FU + 5-Deoxyribose-1-phosphate -> Phosphate + Doxifluridine  (cytosol)
   Genes: pac:PPA1367

5. 5-fluorodeoxyuridine:phosphate deoxy-alpha-D-ribosyltransferase, EC 2.4.2.4
   deoxyribose-1-phosphate + 5-FU -> Floxuridine + Phosphate  (cytosol)
   Genes: pac:PPA1367

6. ATP:5-fluorodeoxyuridine 5'-phosphotransferase, EC 2.7.1.21
   Floxuridine + ATP <-> 5-Fluorodeoxyuridine monophosphate + ADP + H+  (cytosol)
   Genes: pac:PPA1049

7. 6-Methylthiopurine 5'-Monophosphate Ribonucleotide:Diphosphate Phospho-D-Ribosyltransferase, EC 2.4.2.8
   6-Methylmercaptopurine + PRPP <-> 6-Methylthioinosine-5'-monophosphate + PPi + H+  (cytosol)
   Genes: pac:PPA0259

8. 6-Thioinosine 5'-Monophosphate:Diphosphate Phospho-D-Ribosyltransferase, EC 2.4.2.8
   Mercaptopurine + PRPP <-> 6-Thioinosine 5'-monophosphate + PPi + H+  (cytosol)
   Genes: pac:PPA0259

9. 6-thioinosine 5'-monophosphate:NAD+ oxidoreductase, EC 1.1.1.205
   6-Thioinosine 5'-monophosphate + H2O + NAD <-> 6-Thioxanthine 5'-monophosphate + NADH + H+  (cytosol)
   Genes: pac:PPA1767 or pacc:PAC1_09090 or pac:PPA0708

10. 6-Thioxanthine 5'-Monophosphate:L-Glutamine Amido-Ligase (Amp-Forming), EC 6.3.5.2
   H2O + ATP + L-Glutamine + 6-Thioxanthine 5'-monophosphate <-> 6-Thioguanosine monophosphate + PPi + AMP + L-Glutamate + 3 H+  (cytosol)
   Genes: kse:Ksed_19600 or pak:HMPREF0675_4821

11. 6-Thioguanosine Monophosphate:Diphosphate Phospho-D-Ribosyltransferase, EC 2.4.2.8
   Thioguanine + PRPP <-> PPi + H+ + 6-Thioguanosine monophosphate  (cytosol)
   Genes: pac:PPA0259

Subsystem: Drug metabolism - other enzymes